One subsystem of Path2Models BMID000000140819, a genome-scale metabolic model of Rhodopseudomonas palustris (strain TIE-1): 1 reaction and 4 genes.
The model assigns no subsystems; reactions are grouped by the KEGG pathway of their KEGG reaction, so a group may be only a fragment of its pathway. Arrows are two-way because the pipeline did not curate directions.

1. dTDPglucose 4,6-hydro-lyase, EC 4.2.1.46
   H2O + dTDP-4-dehydro-6-deoxy-alpha-D-glucose <-> dTDP-alpha-D-glucose  (intracellular)
   Genes: Rpal_0120 or Rpal_0168 or Rpal_4448 or MetaCyc_GHPC_122_MONOMER

Subsystem: Biosynthesis of vancomycin group antibiotics